Arginine and proline metabolism in Homo sapiens
Subsystem of ecModel_batch (SysBioChalmers/EnzymeConstrained_humanModels), a genome-scale metabolic model of Homo sapiens. It holds 136 reactions and 35 genes.

- arginine + H+ → agmatine + CO2 in the mitochondria. HMR_4191 (EC 4.1.1.19), encoded by AZIN2.
- arginine [cytosol] + H2O [cytosol] + 2.4539e-07 prot_P78540 [extracellular] → ornithine [cytosol] + urea [cytosol]. (No1), encoded by ARG2.
- H+ [cytosol] + ornithine [cytosol] + 3.5704e-06 prot_P11926 [extracellular] → CO2 [cytosol] + putrescine [cytosol]. (No1), encoded by ODC1.
- putrescine [cytosol] + S-adenosylmethioninamine [cytosol] + 0.0001462 prot_P19623 [extracellular] → 5-methylthioadenosine [cytosol] + H+ [cytosol] + spermidine [cytosol]. (No1), encoded by SRM.
- 5-methylthioadenosine [cytosol] + Pi [cytosol] + 4.7081e-05 prot_Q13126 [extracellular] → adenine [cytosol] + methylthioribose-1p [cytosol]. (No1), encoded by MTAP.
- S-adenosylmethioninamine + spermidine → pmet_HMR_4077 in the cytosol. (arm), encoded by SMS or SRM.
- pmet_HMR_4077 [cytosol] + 8.6806e-06 prot_P52788 [extracellular] → 5-methylthioadenosine [cytosol] + H+ [cytosol] + spermine [cytosol]. (No1), encoded by SMS.
- acetyl-CoA + spermine → pmet_HMR_6929_REV in the cytosol. (reversible) (arm), encoded by SAT1 or SAT2.
- 5.5556e-05 prot_P21673 [extracellular] + pmet_HMR_6929_REV [cytosol] → CoA [cytosol] + H+ [cytosol] + N1-acetylspermine [cytosol]. (reversible) (No1), encoded by SAT1.
- acetyl-CoA + N1-acetylspermine → CoA + H+ + N1,N12-diacetylspermine in the cytosol. (reversible), no gene assigned.
- CoA + H+ + N1,N12-diacetylspermine → acetyl-CoA + N1-acetylspermine in the cytosol. HMR_6956, no gene assigned.
- acetyl-CoA + putrescine → pmet_HMR_8603 in the cytosol. (arm), encoded by SAT1 or SAT2.
- 0.00032375 prot_P21673 [extracellular] + pmet_HMR_8603 [cytosol] → CoA [cytosol] + H+ [cytosol] + N-acetylputrescine [cytosol]. (No1), encoded by SAT1.
- H2O [cytosol] + N-acetylputrescine [cytosol] + O2 [cytosol] + 5.144e-05 prot_P21397 [extracellular] → H+ [cytosol] + H2O2 [cytosol] + N4-acetylaminobutanal [cytosol] + NH3 [cytosol]. (No1), encoded by MAOA.
- H2O + N4-acetylaminobutanal + NAD+ → pmet_HMR_8605 in the cytosol. (arm), encoded by ALDH3A2 or ALDH2 or ALDH1B1 or ALDH9A1 or ALDH7A1.
- 7.9365e-05 prot_P51648 [extracellular] + pmet_HMR_8605 [cytosol] → 4-acetamidobutanoate [cytosol] + 2 H+ [cytosol] + NADH [cytosol]. (No1), encoded by ALDH3A2.
- 7.9365e-05 prot_P05091 [extracellular] + pmet_HMR_8605 [cytosol] → 4-acetamidobutanoate [cytosol] + 2 H+ [cytosol] + NADH [cytosol]. (No2), encoded by ALDH2.
- 7.9365e-05 prot_P30837 [extracellular] + pmet_HMR_8605 [cytosol] → 4-acetamidobutanoate [cytosol] + 2 H+ [cytosol] + NADH [cytosol]. (No3), encoded by ALDH1B1.
- 7.9365e-05 prot_P49189 [extracellular] + pmet_HMR_8605 [cytosol] → 4-acetamidobutanoate [cytosol] + 2 H+ [cytosol] + NADH [cytosol]. (No4), encoded by ALDH9A1.
- 7.9365e-05 prot_P49419 [extracellular] + pmet_HMR_8605 [cytosol] → 4-acetamidobutanoate [cytosol] + 2 H+ [cytosol] + NADH [cytosol]. (No5), encoded by ALDH7A1.
- 0.00032375 prot_Q96F10 [extracellular] + pmet_HMR_8603 [cytosol] → CoA [cytosol] + H+ [cytosol] + N-acetylputrescine [cytosol]. (No2), encoded by SAT2.
- acetyl-CoA + spermidine → pmet_HMR_6938_REV in the cytosol. (reversible) (arm), encoded by SAT1 or SAT2.
- 3.1928e-05 prot_P21673 [extracellular] + pmet_HMR_6938_REV [cytosol] → CoA [cytosol] + H+ [cytosol] + N1-acetylspermidine [cytosol]. (reversible) (No1), encoded by SAT1.
- CoA + H+ + N1-acetylspermidine → pmet_HMR_6938 in the cytosol. (arm), encoded by SAT1 or SAT2.
- 4.9383e-06 prot_P21673 [extracellular] + pmet_HMR_6938 [cytosol] → acetyl-CoA [cytosol] + spermidine [cytosol]. (No1), encoded by SAT1.
- NAD+ [cytosol] + spermidine [cytosol] + 0.018519 prot_P49366 [extracellular] → dehydrospermidine [cytosol] + H+ [cytosol] + NADH [cytosol]. (reversible) (No1), encoded by DHPS.
- dehydrospermidine [cytosol] + H+ [cytosol] + NADH [cytosol] + 0.005848 prot_P49366 [extracellular] → NAD+ [cytosol] + spermidine [cytosol]. (No1), encoded by DHPS.
- dehydrospermidine [cytosol] + 0.005848 prot_P49366 [extracellular] → 1,3-diaminopropane [cytosol] + 1-pyrroline [cytosol]. (reversible) (No1), encoded by DHPS.
- 1,3-diaminopropane [cytosol] + 1-pyrroline [cytosol] + 0.005848 prot_P49366 [extracellular] → dehydrospermidine [cytosol]. (No1), encoded by DHPS.
- 4.9383e-06 prot_Q96F10 [extracellular] + pmet_HMR_6938 [cytosol] → acetyl-CoA [cytosol] + spermidine [cytosol]. (No2), encoded by SAT2.
- H2O + N1-acetylspermidine + O2 → pmet_HMR_6961 in the cytosol. (arm), encoded by SMOX or PAOX.
- 4.0611e-07 prot_Q9NWM0 [extracellular] + pmet_HMR_6961 [cytosol] → acetamidopropanal [cytosol] + H2O2 [cytosol] + putrescine [cytosol]. (No1), encoded by SMOX.
- 1.8519e-05 prot_Q6QHF9 [extracellular] + pmet_HMR_6961 [cytosol] → acetamidopropanal [cytosol] + H2O2 [cytosol] + putrescine [cytosol]. (No2), encoded by PAOX.
- 3.1928e-05 prot_Q96F10 [extracellular] + pmet_HMR_6938_REV [cytosol] → CoA [cytosol] + H+ [cytosol] + N1-acetylspermidine [cytosol]. (reversible) (No2), encoded by SAT2.
- CoA + H+ + N1-acetylspermine → pmet_HMR_6929 in the cytosol. (arm), encoded by SAT1 or SAT2.
- 0.0023148 prot_P21673 [extracellular] + pmet_HMR_6929 [cytosol] → acetyl-CoA [cytosol] + spermine [cytosol]. (No1), encoded by SAT1.
- 0.0023148 prot_Q96F10 [extracellular] + pmet_HMR_6929 [cytosol] → acetyl-CoA [cytosol] + spermine [cytosol]. (No2), encoded by SAT2.
- H2O + N1-acetylspermine + O2 → pmet_HMR_6958 in the cytosol. (arm), encoded by SMOX or PAOX.
- pmet_HMR_6958 [cytosol] + 0.00099206 prot_Q9NWM0 [extracellular] → acetamidopropanal [cytosol] + H2O2 [cytosol] + spermidine [cytosol]. (No1), encoded by SMOX.
- pmet_HMR_6958 [cytosol] + 8.7627e-06 prot_Q6QHF9 [extracellular] → acetamidopropanal [cytosol] + H2O2 [cytosol] + spermidine [cytosol]. (No2), encoded by PAOX.
- H2O + N1,N12-diacetylspermine + O2 → pmet_HMR_6963 in the cytosol. (arm), encoded by SMOX or PAOX.
- 3.6792e-05 prot_Q9NWM0 [extracellular] + pmet_HMR_6963 [cytosol] → acetamidopropanal [cytosol] + H2O2 [cytosol] + N1-acetylspermidine [cytosol]. (No1), encoded by SMOX.
- 8.7627e-06 prot_Q6QHF9 [extracellular] + pmet_HMR_6963 [cytosol] → acetamidopropanal [cytosol] + H2O2 [cytosol] + N1-acetylspermidine [cytosol]. (No2), encoded by PAOX.
- 5.5556e-05 prot_Q96F10 [extracellular] + pmet_HMR_6929_REV [cytosol] → CoA [cytosol] + H+ [cytosol] + N1-acetylspermine [cytosol]. (reversible) (No2), encoded by SAT2.
- 0.0001462 prot_P19623 [extracellular] + pmet_HMR_4077 [cytosol] → 5-methylthioadenosine [cytosol] + H+ [cytosol] + spermine [cytosol]. (No2), encoded by SRM.
- acetate [cytosol] + ornithine [cytosol] + 1.5694e-06 prot_Q03154 [extracellular] → H2O [cytosol] + N-acetylornithine [cytosol]. (reversible) (No1), encoded by ACY1.
- H2O [cytosol] + N-acetylornithine [cytosol] + 1.5694e-06 prot_Q03154 [extracellular] → acetate [cytosol] + ornithine [cytosol]. (No1), encoded by ACY1.
- CO2 [mitochondria] + H2O [mitochondria] + 6.6138e-11 prot_Q9Y2D0 [extracellular] → H+ [mitochondria] + HCO3- [mitochondria]. (No1), encoded by CA5B.
- H+ [cytosol] + SAM [cytosol] + 1.0265e-06 prot_P17707 [extracellular] → CO2 [cytosol] + S-adenosylmethioninamine [cytosol]. (No1), encoded by AMD1.
- H+ + ornithine + 3.5704e-06 prot_P11926 → CO2 + putrescine in the extracellular. (No1), encoded by ODC1.
- arginine [mitochondria] + H2O [mitochondria] + 2.4539e-07 prot_P78540 [extracellular] → ornithine [mitochondria] + urea [mitochondria]. (No1), encoded by ARG2.
- AKG [mitochondria] + ornithine [mitochondria] + 2.8534e-06 prot_P04181 [extracellular] → glutamate [mitochondria] + L-glutamate 5-semialdehyde [mitochondria]. (No1), encoded by OAT.
- glutamate [mitochondria] + 2 H+ [mitochondria] + NADH [mitochondria] + 2.3148e-05 prot_P30038 [extracellular] → H2O [mitochondria] + L-glutamate 5-semialdehyde [mitochondria] + NAD+ [mitochondria]. (No1), encoded by ALDH4A1.
- H2O [mitochondria] + L-glutamate 5-semialdehyde [mitochondria] + NAD+ [mitochondria] + 2.3148e-05 prot_P30038 [extracellular] → glutamate [mitochondria] + 2 H+ [mitochondria] + NADH [mitochondria]. (reversible) (No1), encoded by ALDH4A1.
- ATP [mitochondria] + glutamate [mitochondria] + 3.1271e-06 prot_P54886 [extracellular] → ADP [mitochondria] + glutamyl-5-phosphate [mitochondria]. (No1), encoded by ALDH18A1.
- glutamyl-5-phosphate [mitochondria] + H+ [mitochondria] + NADPH [mitochondria] + 3.1271e-06 prot_P54886 [extracellular] → L-glutamate 5-semialdehyde [mitochondria] + NADP+ [mitochondria] + Pi [mitochondria]. (No1), encoded by ALDH18A1.
- glutamate [mitochondria] + L-glutamate 5-semialdehyde [mitochondria] + 2.8534e-06 prot_P04181 [extracellular] → AKG [mitochondria] + ornithine [mitochondria]. (reversible) (No1), encoded by OAT.
- AKG + O2 + proline → pmet_HMR_4777 in the mitochondria. (arm), encoded by P4HA2 or P4HA1.
- 3.5613e-05 prot_O15460 [extracellular] + pmet_HMR_4777 [mitochondria] → CO2 [mitochondria] + succinate [mitochondria] + trans-4-hydroxy-L-proline [mitochondria]. (No1), encoded by P4HA2.
- NAD+ + trans-4-hydroxy-L-proline → pmet_HMR_4779 in the mitochondria. (arm), encoded by PYCR3 or PYCR2 or PYCR1.
- 1.2742e-06 prot_Q53H96 [extracellular] + pmet_HMR_4779 [mitochondria] → 2 H+ [mitochondria] + L-1-pyrroline-3-hydroxy-5-carboxylate [mitochondria] + NADH [mitochondria]. (No1), encoded by PYCR3.
- 2 H2O [mitochondria] + L-1-pyrroline-3-hydroxy-5-carboxylate [mitochondria] + NAD+ [mitochondria] + 2.3148e-05 prot_P30038 [extracellular] → H+ [mitochondria] + L-erythro-4-hydroxyglutamate [mitochondria] + NADH [mitochondria]. (No1), encoded by ALDH4A1.
- AKG + L-erythro-4-hydroxyglutamate → pmet_HMR_4786 in the mitochondria. (arm), encoded by GOT1 or GOT2.
- 8.6266e-07 prot_P17174 [extracellular] + pmet_HMR_4786 [mitochondria] → 4-hydroxy-2-oxoglutarate [mitochondria] + glutamate [mitochondria]. (No1), encoded by GOT1.
- 4-hydroxy-2-oxoglutarate [mitochondria] + 4.5537e-05 prot_Q86XE5 [extracellular] → glyoxalate [mitochondria] + pyruvate [mitochondria]. (No1), encoded by HOGA1.
- 6.3131e-07 prot_P00505 [extracellular] + pmet_HMR_4786 [mitochondria] → 4-hydroxy-2-oxoglutarate [mitochondria] + glutamate [mitochondria]. (No2), encoded by GOT2.
- 2 H+ [mitochondria] + L-erythro-4-hydroxyglutamate [mitochondria] + NADH [mitochondria] + 2.3148e-05 prot_P30038 [extracellular] → H2O [mitochondria] + L-4-hydroxyglutamate semialdehyde [mitochondria] + NAD+ [mitochondria]. (No1), encoded by ALDH4A1.
- L-4-hydroxyglutamate semialdehyde [mitochondria] + 2.3148e-05 prot_P30038 [extracellular] → H+ [mitochondria] + H2O [mitochondria] + L-1-pyrroline-3-hydroxy-5-carboxylate [mitochondria]. (reversible) (No1), encoded by ALDH4A1.
- 2 H2O [mitochondria] + L-1-pyrroline-3-hydroxy-5-carboxylate [mitochondria] + NADP+ [mitochondria] + 9.2593e-05 prot_P30038 [extracellular] → H+ [mitochondria] + L-erythro-4-hydroxyglutamate [mitochondria] + NADPH [mitochondria]. (No1), encoded by ALDH4A1.
- L-erythro-4-hydroxyglutamate [mitochondria] + OAA [mitochondria] + 6.3131e-07 prot_P00505 [extracellular] → 4-hydroxy-2-oxoglutarate [mitochondria] + aspartate [mitochondria]. (No1), encoded by GOT2.
- H+ [mitochondria] + H2O [mitochondria] + L-1-pyrroline-3-hydroxy-5-carboxylate [mitochondria] + 2.3148e-05 prot_P30038 [extracellular] → L-4-hydroxyglutamate semialdehyde [mitochondria]. (No1), encoded by ALDH4A1.
- H2O [mitochondria] + L-4-hydroxyglutamate semialdehyde [mitochondria] + NAD+ [mitochondria] + 2.3148e-05 prot_P30038 [extracellular] → 2 H+ [mitochondria] + L-erythro-4-hydroxyglutamate [mitochondria] + NADH [mitochondria]. (reversible) (No1), encoded by ALDH4A1.
- 1.2742e-06 prot_Q96C36 [extracellular] + pmet_HMR_4779 [mitochondria] → 2 H+ [mitochondria] + L-1-pyrroline-3-hydroxy-5-carboxylate [mitochondria] + NADH [mitochondria]. (No2), encoded by PYCR2.
- 1.2742e-06 prot_P32322 [extracellular] + pmet_HMR_4779 [mitochondria] → 2 H+ [mitochondria] + L-1-pyrroline-3-hydroxy-5-carboxylate [mitochondria] + NADH [mitochondria]. (No3), encoded by PYCR1.
- NADP+ + trans-4-hydroxy-L-proline → pmet_HMR_4781 in the mitochondria. (arm), encoded by PYCR3 or PYCR2 or PYCR1.
- 5.0505e-06 prot_Q53H96 [extracellular] + pmet_HMR_4781 [mitochondria] → 2 H+ [mitochondria] + L-1-pyrroline-3-hydroxy-5-carboxylate [mitochondria] + NADPH [mitochondria]. (No1), encoded by PYCR3.
- 5.0505e-06 prot_Q96C36 [extracellular] + pmet_HMR_4781 [mitochondria] → 2 H+ [mitochondria] + L-1-pyrroline-3-hydroxy-5-carboxylate [mitochondria] + NADPH [mitochondria]. (No2), encoded by PYCR2.
- 5.0505e-06 prot_P32322 [extracellular] + pmet_HMR_4781 [mitochondria] → 2 H+ [mitochondria] + L-1-pyrroline-3-hydroxy-5-carboxylate [mitochondria] + NADPH [mitochondria]. (No3), encoded by PYCR1.
- 3.5613e-05 prot_P13674 [extracellular] + pmet_HMR_4777 [mitochondria] → CO2 [mitochondria] + succinate [mitochondria] + trans-4-hydroxy-L-proline [mitochondria]. (No2), encoded by P4HA1.
- L-glutamate 5-semialdehyde [mitochondria] + 3.9683e-05 prot_P30038 [extracellular] → 1-pyrroline-5-carboxylate [mitochondria] + H+ [mitochondria] + H2O [mitochondria]. (reversible) (No1), encoded by ALDH4A1.
- 1-pyrroline-5-carboxylate [mitochondria] + H+ [mitochondria] + H2O [mitochondria] + 0.00018519 prot_P30038 [extracellular] → L-glutamate 5-semialdehyde [mitochondria]. (No1), encoded by ALDH4A1.
- 1-pyrroline-5-carboxylate + 2 H+ + NADH → pmet_HMR_3837 in the mitochondria. (arm), encoded by PYCR3 or PYCR2 or PYCR1.
- 1.2742e-06 prot_Q53H96 [extracellular] + pmet_HMR_3837 [mitochondria] → NAD+ [mitochondria] + proline [mitochondria]. (No1), encoded by PYCR3.
- 1.2742e-06 prot_Q96C36 [extracellular] + pmet_HMR_3837 [mitochondria] → NAD+ [mitochondria] + proline [mitochondria]. (No2), encoded by PYCR2.
- 1.2742e-06 prot_P32322 [extracellular] + pmet_HMR_3837 [mitochondria] → NAD+ [mitochondria] + proline [mitochondria]. (No3), encoded by PYCR1.
- 1-pyrroline-5-carboxylate + 2 H+ + NADPH → pmet_HMR_8609 in the mitochondria. (arm), encoded by PYCR3 or PYCR2 or PYCR1.
- 3.7538e-06 prot_Q53H96 [extracellular] + pmet_HMR_8609 [mitochondria] → NADP+ [mitochondria] + proline [mitochondria]. (No1), encoded by PYCR3.
- 3.7538e-06 prot_Q96C36 [extracellular] + pmet_HMR_8609 [mitochondria] → NADP+ [mitochondria] + proline [mitochondria]. (No2), encoded by PYCR2.
- 3.7538e-06 prot_P32322 [extracellular] + pmet_HMR_8609 [mitochondria] → NADP+ [mitochondria] + proline [mitochondria]. (No3), encoded by PYCR1.
- CoA + H+ + N1,N12-diacetylspermine → acetyl-CoA + N1-acetylspermine in the peroxisome. HMR_6957, no gene assigned.
- acetyl-CoA + N1-acetylspermine → CoA + H+ + N1,N12-diacetylspermine in the peroxisome. (reversible), no gene assigned.
- H2O + N1,N12-diacetylspermine + O2 → pmet_HMR_6964 in the peroxisome. (arm), encoded by SMOX or PAOX.
- 3.6792e-05 prot_Q9NWM0 [extracellular] + pmet_HMR_6964 [peroxisome] → acetamidopropanal [peroxisome] + H2O2 [peroxisome] + N1-acetylspermidine [peroxisome]. (No1), encoded by SMOX.
- CoA + H+ + N1-acetylspermidine → pmet_HMR_6939 in the peroxisome. (arm), encoded by SAT1 or SAT2.
- 4.9383e-06 prot_P21673 [extracellular] + pmet_HMR_6939 [peroxisome] → acetyl-CoA [peroxisome] + spermidine [peroxisome]. (No1), encoded by SAT1.
- acetyl-CoA + spermine → pmet_HMR_6930_REV in the peroxisome. (reversible) (arm), encoded by SAT1 or SAT2.
- 5.5556e-05 prot_P21673 [extracellular] + pmet_HMR_6930_REV [peroxisome] → CoA [peroxisome] + H+ [peroxisome] + N1-acetylspermine [peroxisome]. (reversible) (No1), encoded by SAT1.
- CoA + H+ + N1-acetylspermine → pmet_HMR_6930 in the peroxisome. (arm), encoded by SAT1 or SAT2.
- 0.0023148 prot_P21673 [extracellular] + pmet_HMR_6930 [peroxisome] → acetyl-CoA [peroxisome] + spermine [peroxisome]. (No1), encoded by SAT1.
- acetyl-CoA + spermidine → pmet_HMR_6939_REV in the peroxisome. (reversible) (arm), encoded by SAT1 or SAT2.
- 3.1928e-05 prot_P21673 [extracellular] + pmet_HMR_6939_REV [peroxisome] → CoA [peroxisome] + H+ [peroxisome] + N1-acetylspermidine [peroxisome]. (reversible) (No1), encoded by SAT1.
- 3.1928e-05 prot_Q96F10 [extracellular] + pmet_HMR_6939_REV [peroxisome] → CoA [peroxisome] + H+ [peroxisome] + N1-acetylspermidine [peroxisome]. (reversible) (No2), encoded by SAT2.
- 0.0023148 prot_Q96F10 [extracellular] + pmet_HMR_6930 [peroxisome] → acetyl-CoA [peroxisome] + spermine [peroxisome]. (No2), encoded by SAT2.
- H2O + N1-acetylspermine + O2 → pmet_HMR_6959 in the peroxisome. (arm), encoded by SMOX or PAOX.
- 0.00099206 prot_Q9NWM0 [extracellular] + pmet_HMR_6959 [peroxisome] → acetamidopropanal [peroxisome] + H2O2 [peroxisome] + spermidine [peroxisome]. (No1), encoded by SMOX.
- 8.7627e-06 prot_Q6QHF9 [extracellular] + pmet_HMR_6959 [peroxisome] → acetamidopropanal [peroxisome] + H2O2 [peroxisome] + spermidine [peroxisome]. (No2), encoded by PAOX.
- 5.5556e-05 prot_Q96F10 [extracellular] + pmet_HMR_6930_REV [peroxisome] → CoA [peroxisome] + H+ [peroxisome] + N1-acetylspermine [peroxisome]. (reversible) (No2), encoded by SAT2.
- 4.9383e-06 prot_Q96F10 [extracellular] + pmet_HMR_6939 [peroxisome] → acetyl-CoA [peroxisome] + spermidine [peroxisome]. (No2), encoded by SAT2.
- 8.7627e-06 prot_Q6QHF9 [extracellular] + pmet_HMR_6964 [peroxisome] → acetamidopropanal [peroxisome] + H2O2 [peroxisome] + N1-acetylspermidine [peroxisome]. (No2), encoded by PAOX.
- 1-pyrroline-5-carboxylate [cytosol] + H+ [cytosol] + H2O [cytosol] + 0.00018519 prot_P30038 [extracellular] → L-glutamate 5-semialdehyde [cytosol]. (No1), encoded by ALDH4A1.
- L-glutamate 5-semialdehyde [cytosol] + 3.9683e-05 prot_P30038 [extracellular] → 1-pyrroline-5-carboxylate [cytosol] + H+ [cytosol] + H2O [cytosol]. (reversible) (No1), encoded by ALDH4A1.
- 1-pyrroline-5-carboxylate + 2 H+ + NADPH → pmet_HMR_3833 in the cytosol. (arm), encoded by PYCR3 or PYCR2 or PYCR1.
- pmet_HMR_3833 [cytosol] + 3.7538e-06 prot_Q53H96 [extracellular] → NADP+ [cytosol] + proline [cytosol]. (No1), encoded by PYCR3.
- AKG + O2 + proline → pmet_HMR_4776 in the cytosol. (arm), encoded by P4HA2 or P4HA1.
- pmet_HMR_4776 [cytosol] + 3.5613e-05 prot_O15460 [extracellular] → CO2 [cytosol] + succinate [cytosol] + trans-4-hydroxy-L-proline [cytosol]. (No1), encoded by P4HA2.
- NAD+ + trans-4-hydroxy-L-proline → pmet_HMR_4778 in the cytosol. (arm), encoded by PYCR3 or PYCR2 or PYCR1.
- 1.2742e-06 prot_Q53H96 [extracellular] + pmet_HMR_4778 [cytosol] → 2 H+ [cytosol] + L-1-pyrroline-3-hydroxy-5-carboxylate [cytosol] + NADH [cytosol]. (No1), encoded by PYCR3.
- 1.2742e-06 prot_Q96C36 [extracellular] + pmet_HMR_4778 [cytosol] → 2 H+ [cytosol] + L-1-pyrroline-3-hydroxy-5-carboxylate [cytosol] + NADH [cytosol]. (No2), encoded by PYCR2.
- 1.2742e-06 prot_P32322 [extracellular] + pmet_HMR_4778 [cytosol] → 2 H+ [cytosol] + L-1-pyrroline-3-hydroxy-5-carboxylate [cytosol] + NADH [cytosol]. (No3), encoded by PYCR1.
- NADP+ + trans-4-hydroxy-L-proline → pmet_HMR_4780 in the cytosol. (arm), encoded by PYCR3 or PYCR2 or PYCR1.
- 5.0505e-06 prot_Q53H96 [extracellular] + pmet_HMR_4780 [cytosol] → 2 H+ [cytosol] + L-1-pyrroline-3-hydroxy-5-carboxylate [cytosol] + NADPH [cytosol]. (No1), encoded by PYCR3.
- 5.0505e-06 prot_Q96C36 [extracellular] + pmet_HMR_4780 [cytosol] → 2 H+ [cytosol] + L-1-pyrroline-3-hydroxy-5-carboxylate [cytosol] + NADPH [cytosol]. (No2), encoded by PYCR2.
- 5.0505e-06 prot_P32322 [extracellular] + pmet_HMR_4780 [cytosol] → 2 H+ [cytosol] + L-1-pyrroline-3-hydroxy-5-carboxylate [cytosol] + NADPH [cytosol]. (No3), encoded by PYCR1.
- pmet_HMR_4776 [cytosol] + 3.5613e-05 prot_P13674 [extracellular] → CO2 [cytosol] + succinate [cytosol] + trans-4-hydroxy-L-proline [cytosol]. (No2), encoded by P4HA1.
- pmet_HMR_3833 [cytosol] + 3.7538e-06 prot_Q96C36 [extracellular] → NADP+ [cytosol] + proline [cytosol]. (No2), encoded by PYCR2.
- pmet_HMR_3833 [cytosol] + 3.7538e-06 prot_P32322 [extracellular] → NADP+ [cytosol] + proline [cytosol]. (No3), encoded by PYCR1.
- 1-pyrroline-5-carboxylate + 2 H+ + NADH → pmet_HMR_3835 in the cytosol. (arm), encoded by PYCR3 or PYCR2 or PYCR1.
- 1.2742e-06 prot_Q53H96 [extracellular] + pmet_HMR_3835 [cytosol] → NAD+ [cytosol] + proline [cytosol]. (No1), encoded by PYCR3.
- 1.2742e-06 prot_Q96C36 [extracellular] + pmet_HMR_3835 [cytosol] → NAD+ [cytosol] + proline [cytosol]. (No2), encoded by PYCR2.
- 1.2742e-06 prot_P32322 [extracellular] + pmet_HMR_3835 [cytosol] → NAD+ [cytosol] + proline [cytosol]. (No3), encoded by PYCR1.
- creatine [cytosol] + H+ [cytosol] + SAH [cytosol] + 7.3099e-05 prot_Q14353 [extracellular] → guanidinoacetate [cytosol] + SAM [cytosol]. (No1), encoded by GAMT.
- guanidinoacetate [cytosol] + SAM [cytosol] + 0.0034294 prot_Q14353 [extracellular] → creatine [cytosol] + H+ [cytosol] + SAH [cytosol]. (reversible) (No1), encoded by GAMT.
- 4-aminobutyrate [cytosol] + ATP [cytosol] + histidine [cytosol] + 5.9577e-05 prot_A5YM72 [extracellular] → AMP [cytosol] + 2 H+ [cytosol] + homocarnosine [cytosol] + PPi [cytosol]. (No1), encoded by CARNS1.
- H+ [cytosol] + H2O [cytosol] + homocarnosine [cytosol] + 4.4803e-06 prot_Q96KP4 [extracellular] → 4-aminobutyrate [cytosol] + histidine [cytosol]. (No1), encoded by CNDP2.
- ADP [mitochondria] + creatine-phosphate [mitochondria] + H+ [mitochondria] + 5.7475e-07 prot_P12277 [extracellular] → ATP [mitochondria] + creatine [mitochondria]. (No1), encoded by CKB.
- ATP [mitochondria] + creatine [mitochondria] + 6.6613e-07 prot_P12277 [extracellular] → ADP [mitochondria] + creatine-phosphate [mitochondria] + H+ [mitochondria]. (reversible) (No1), encoded by CKB.